Escherichia coli serotype O86 O-antigen biosynthesis in Phocaeicola vulgatus ATCC 8482
Subsystem of Generated by homology with MetaCyc database (JunGeng/Microbiota-D3), a genome-scale metabolic model of Phocaeicola vulgatus ATCC 8482. It holds 3 reactions and 4 genes.

reaction | equation | compartment | EC | gene rule | PMID
undecaprenyl-phosphate N-acetylglucosaminyl 1-phosphate transferase;UDP-N-acetylglucosaminemdashundecaprenyl-phosphate N-acetylglucosaminephosphotransferase | di-trans,octa-cis-undecaprenyl phosphate + UDP-N-acetyl-alpha-D-glucosamine => N-acetyl-alpha-D-glucosaminyldiphospho-ditrans,octacis-undecaprenol + UMP | system | 2.7.8.33 | BVU_RS08795 | -
N-acetyl-alpha-D-glucosaminyl-diphospho-ditrans,octacis-undecaprenol 4-epimerase | N-acetyl-alpha-D-glucosaminyldiphospho-ditrans,octacis-undecaprenol => N-acetyl-alpha-D-galactosaminyldiphospho-ditrans,octacis-undecaprenol | system | 5.1.3.26 | BVU_RS20140 or BVU_RS14905 | 19923219
GDP-Fuc:beta-D-Gal-1,3-alpha-D-GalNAc-R alpha-1,2-fucosyltransferase;type 3 precursor disaccharide alpha-(1,2)-fucosyltransferase | GDP-beta-L-fucose + beta-D-galactosyl-(1rarr3)-N-acetyl-alpha-D-galactosaminyl-(1rarr3)-N-acetyl-alpha-D-galactosaminyldiphospho-ditrans,octacis-undecaprenol => alpha-L-fucosyl-(1rarr2)-beta-D-galactosyl-(1rarr3)-N-acetyl-alpha-D-galactosaminyl-(1rarr3)-N-acetyl-alpha-D-galactosaminyldiphospho-ditrans,octacis-undecaprenol + GDP + H+ | system | 2.4.1.308 | BVU_RS17320 | -